Biosynthesis of secondary metabolites - Cognaticolwellia beringensis (part 2 of 3)
KEGG pathway cber01110
Organism: Cognaticolwellia beringensis (Prokaryotes > Bacteria > other Gammaproteobacteria > Cognaticolwellia)
Derived from the reference map by orthology, which does not show that the pathway is active here.

Lysine biosynthesis, DAP aminotransferase pathway, aspartate => lysine (module M00527, partly present):
3. L-Aspartate 4-semialdehyde <=> (2S,4S)-4-Hydroxy-2,3,4,5-tetrahydrodipicolinate. L-Aspartate 4-semialdehyde + Pyruvate <=> (2S,4S)-4-Hydroxy-2,3,4,5-tetrahydrodipicolinate + H2O (R10147, EC 4.3.3.7). Catalysed by 4-hydroxy-tetrahydrodipicolinate synthase: dapA (B5D82_03850), B5D82_06660.
4. (2S,4S)-4-Hydroxy-2,3,4,5-tetrahydrodipicolinate <=> 2,3,4,5-Tetrahydrodipicolinate. 2,3,4,5-Tetrahydrodipicolinate + NAD+ + H2O <=> (2S,4S)-4-Hydroxy-2,3,4,5-tetrahydrodipicolinate + NADH + H+ (R04198, EC 1.17.1.8). Catalysed by 4-hydroxy-tetrahydrodipicolinate reductase: B5D82_05630. Alternatively: 2,3,4,5-Tetrahydrodipicolinate + NADP+ + H2O <=> (2S,4S)-4-Hydroxy-2,3,4,5-tetrahydrodipicolinate + NADPH + H+ (R04199, EC 1.17.1.8). Catalysed by 4-hydroxy-tetrahydrodipicolinate reductase: B5D82_05630.
5. 2,3,4,5-Tetrahydrodipicolinate <=> LL-2,6-Diaminoheptanedioate. Reaction R07613. No gene is listed for this step.
6. LL-2,6-Diaminoheptanedioate <=> meso-2,6-Diaminoheptanedioate (R02735, EC 5.1.1.7). Catalysed by diaminopimelate epimerase: B5D82_08605.
7. meso-2,6-Diaminoheptanedioate <=> L-Lysine. meso-2,6-Diaminoheptanedioate <=> L-Lysine + CO2 (R00451, EC 4.1.1.20). Catalysed by diaminopimelate decarboxylase: B5D82_06650, lysA (B5D82_08600), B5D82_12890.

C5 isoprenoid biosynthesis, non-mevalonate pathway (module M00096, partly present):
1. D-Glyceraldehyde 3-phosphate + Pyruvate <=> 1-Deoxy-D-xylulose 5-phosphate. Pyruvate + D-Glyceraldehyde 3-phosphate <=> 1-Deoxy-D-xylulose 5-phosphate + CO2 (R05636, EC 2.2.1.7). Catalysed by 1-deoxy-D-xylulose-5-phosphate synthase: B5D82_00975.
2. 1-Deoxy-D-xylulose 5-phosphate <=> 2-C-Methyl-D-erythritol 4-phosphate. 2-C-Methyl-D-erythritol 4-phosphate + NADP+ <=> 1-Deoxy-D-xylulose 5-phosphate + NADPH + H+ (R05688, EC 1.1.1.267). Catalysed by 1-deoxy-D-xylulose-5-phosphate reductoisomerase: B5D82_16325.
3. 2-C-Methyl-D-erythritol 4-phosphate <=> 4-(Cytidine 5'-diphospho)-2-C-methyl-D-erythritol. 2-C-Methyl-D-erythritol 4-phosphate + CTP <=> 4-(Cytidine 5'-diphospho)-2-C-methyl-D-erythritol + Diphosphate (R05633, EC 2.7.7.60). Catalysed by 2-C-methyl-D-erythritol 4-phosphate cytidylyltransferase: B5D82_03050.
4. 4-(Cytidine 5'-diphospho)-2-C-methyl-D-erythritol <=> 2-Phospho-4-(cytidine 5'-diphospho)-2-C-methyl-D-erythritol. 4-(Cytidine 5'-diphospho)-2-C-methyl-D-erythritol + ATP <=> 2-Phospho-4-(cytidine 5'-diphospho)-2-C-methyl-D-erythritol + ADP (R05634, EC 2.7.1.148). Catalysed by 4-diphosphocytidyl-2-C-methyl-D-erythritol kinase: B5D82_03690.
5. 2-Phospho-4-(cytidine 5'-diphospho)-2-C-methyl-D-erythritol <=> 2-C-Methyl-D-erythritol 2,4-cyclodiphosphate. Reaction R05637. No gene is listed for this step.
6. 2-C-Methyl-D-erythritol 2,4-cyclodiphosphate <=> 1-Hydroxy-2-methyl-2-butenyl 4-diphosphate. 2-C-Methyl-D-erythritol 2,4-cyclodiphosphate + 2 Reduced ferredoxin <=> 1-Hydroxy-2-methyl-2-butenyl 4-diphosphate + H2O + 2 Oxidized ferredoxin (R08689, EC 1.17.7.1). Catalysed by (E)-4-hydroxy-3-methylbut-2-enyl-diphosphate synthase: B5D82_11865. Alternatively: 1-Hydroxy-2-methyl-2-butenyl 4-diphosphate + H2O + Oxidized flavodoxin <=> 2-C-Methyl-D-erythritol 2,4-cyclodiphosphate + Reduced flavodoxin (R10859, EC 1.17.7.3). Catalysed by (E)-4-hydroxy-3-methylbut-2-enyl-diphosphate synthase: B5D82_11865.
7. 1-Hydroxy-2-methyl-2-butenyl 4-diphosphate <=> Isopentenyl diphosphate. 1-Hydroxy-2-methyl-2-butenyl 4-diphosphate + 2 Reduced ferredoxin + 2 H+ <=> Isopentenyl diphosphate + 2 Oxidized ferredoxin + H2O (R05884, EC 1.17.7.4). Catalysed by 4-hydroxy-3-methylbut-2-en-1-yl diphosphate reductase: B5D82_14730.
8. Isopentenyl diphosphate <=> Dimethylallyl diphosphate. Reaction R01123. No gene is listed for this step.

Pantothenate biosynthesis, valine/L-aspartate => pantothenate (module M00119, partly present):
1. L-Valine <=> 3-Methyl-2-oxobutanoic acid. Reaction R01214 (B5D82_08760), as in step 5 of module M00019.
2. 3-Methyl-2-oxobutanoic acid <=> 2-Dehydropantoate. 5,10-Methylenetetrahydrofolate + 3-Methyl-2-oxobutanoic acid + H2O <=> Tetrahydrofolate + 2-Dehydropantoate (R01226, EC 2.1.2.11). Catalysed by 3-methyl-2-oxobutanoate hydroxymethyltransferase: panB (B5D82_11440).
3. 2-Dehydropantoate <=> (R)-Pantoate. (R)-Pantoate + NADP+ <=> 2-Dehydropantoate + NADPH + H+ (R02472, EC 1.1.1.169). Catalysed by 2-dehydropantoate 2-reductase: B5D82_01005, B5D82_05615.
4. New starting compound: L-Aspartate <=> beta-Alanine. L-Aspartate <=> beta-Alanine + CO2 (R00489, EC 4.1.1.11). Catalysed by aspartate 1-decarboxylase: B5D82_11430.
5. (R)-Pantoate + beta-Alanine <=> Pantothenate. ATP + (R)-Pantoate + beta-Alanine <=> AMP + Diphosphate + Pantothenate (R02473, EC 6.3.2.1). Catalysed by pantoate--beta-alanine ligase: B5D82_11435.

Ornithine-ammonia cycle (module M00978, partly present):
1. Ammonia <=> L-Glutamine. ATP + L-Glutamate + Ammonia <=> ADP + Orthophosphate + L-Glutamine (R00253, EC 6.3.1.2). Catalysed by glutamine synthetase: glnA (B5D82_10190), B5D82_13870, B5D82_16445.
2. L-Glutamine <=> Carbamoyl phosphate. 2 ATP + L-Glutamine + HCO3- + H2O <=> 2 ADP + Orthophosphate + L-Glutamate + Carbamoyl phosphate (R00575, EC 6.3.5.5). Catalysed by carbamoyl-phosphate synthase large subunit: carB (B5D82_05640); carbamoyl-phosphate synthase small subunit: B5D82_05635.
3. Carbamoyl phosphate <=> L-Citrulline. Carbamoyl phosphate + L-Ornithine <=> Orthophosphate + L-Citrulline (R01398, EC 2.1.3.3). Catalysed by ornithine carbamoyltransferase: B5D82_09130.
4. L-Citrulline <=> N-(L-Arginino)succinate. ATP + L-Citrulline + L-Aspartate <=> AMP + Diphosphate + N-(L-Arginino)succinate (R01954, EC 6.3.4.5). Catalysed by argininosuccinate synthase: B5D82_09135.
5. N-(L-Arginino)succinate <=> L-Arginine. N-(L-Arginino)succinate <=> Fumarate + L-Arginine (R01086, EC 4.3.2.1). Catalysed by argininosuccinate lyase / amino-acid N-acetyltransferase: argH (B5D82_09140).
6. L-Arginine <=> CO2 + Ammonia. Reaction R13308. No gene is listed for this step.

Trehalose biosynthesis, D-glucose-1P => trehalose (module M00565, partly present):
1. D-Glucose 1-phosphate <=> ADP-glucose. ATP + D-Glucose 1-phosphate <=> Diphosphate + ADP-glucose (R00948, EC 2.7.7.27). Catalysed by glucose-1-phosphate adenylyltransferase: glgC (B5D82_05520).
2. ADP-glucose <=> Amylose. ADP-glucose + Amylose <=> ADP + Amylose (R02421, EC 2.4.1.21). Catalysed by starch synthase: B5D82_05535.
3. Amylose <=> Starch (R02110, EC 2.4.1.18). Catalysed by 1,4-alpha-glucan branching enzyme: B5D82_05525.
4. Starch <=> Maltodextrin. Starch + n H2O <=> (n+1) Maltodextrin (R11261, EC 3.2.1.68). Catalysed by isoamylase: glgX (B5D82_05510).
5. Maltodextrin <=> 1-alpha-D-[(1->4)-alpha-D-Glucosyl](n-1)-alpha-D-glucopyranoside. Reaction R01824. No gene is listed for this step.
6. 1-alpha-D-[(1->4)-alpha-D-Glucosyl](n-1)-alpha-D-glucopyranoside <=> alpha,alpha-Trehalose. Reaction R11256. No gene is listed for this step.

Phenylalanine biosynthesis, chorismate => phenylpyruvate => phenylalanine (module M00024, partly present):
1. Chorismate <=> Prephenate (R01715, EC 5.4.99.5). Catalysed by chorismate mutase / prephenate dehydratase: B5D82_01140; chorismate mutase / prephenate dehydrogenase: B5D82_01105.
2. Prephenate <=> Phenylpyruvate. Prephenate <=> Phenylpyruvate + H2O + CO2 (R01373, EC 4.2.1.51). Catalysed by chorismate mutase / prephenate dehydratase: B5D82_01140.
3. Phenylpyruvate <=> L-Phenylalanine. L-Phenylalanine + 2-Oxoglutarate <=> Phenylpyruvate + L-Glutamate (R00694, EC 2.6.1.1, 2.6.1.9). Catalysed by aspartate aminotransferase: B5D82_08870; histidinol-phosphate aminotransferase: B5D82_10990, B5D82_16055.

C10-C20 isoprenoid biosynthesis, bacteria (module M00364, partly present):
1. Dimethylallyl diphosphate + Isopentenyl diphosphate <=> Geranyl diphosphate. Dimethylallyl diphosphate + Isopentenyl diphosphate <=> Diphosphate + Geranyl diphosphate (R01658, EC 2.5.1.1). Catalysed by farnesyl diphosphate synthase: B5D82_00980.
2. Geranyl diphosphate + Isopentenyl diphosphate <=> trans,trans-Farnesyl diphosphate. Geranyl diphosphate + Isopentenyl diphosphate <=> Diphosphate + trans,trans-Farnesyl diphosphate (R02003, EC 2.5.1.10). Catalysed by farnesyl diphosphate synthase: B5D82_00980.
3. trans,trans-Farnesyl diphosphate + Isopentenyl diphosphate <=> Geranylgeranyl diphosphate. Reaction R02061. No gene is listed for this step.

Further reactions:
* 7,9,12-Octaketide intermediate 3 <=> Octaketide bicyclic intermediate. 7,9,12-Octaketide intermediate 3 <=> Octaketide bicyclic intermediate + H2O (R09305, EC 4.-.-.-). Catalysed by cyclase: B5D82_02830.
* 3-Oxo-OPC8-CoA <=> OPC6-CoA. OPC6-CoA + Acetyl-CoA <=> CoA + 3-Oxo-OPC8-CoA (R07891, EC 2.3.1.16). Catalysed by acetyl-CoA acyltransferase: fadI (B5D82_02045), B5D82_10730.
* 3-Oxo-OPC6-CoA <=> OPC4-CoA. OPC4-CoA + Acetyl-CoA <=> CoA + 3-Oxo-OPC6-CoA (R07895, EC 2.3.1.16). Catalysed by acetyl-CoA acyltransferase: fadI, B5D82_10730.
* 3-Oxo-OPC4-CoA <=> (+)-7-Isojasmonic acid CoA. (+)-7-Isojasmonic acid CoA + Acetyl-CoA <=> CoA + 3-Oxo-OPC4-CoA (R07899, EC 2.3.1.16). Catalysed by acetyl-CoA acyltransferase: fadI, B5D82_10730.
* Acetyl-CoA <=> Acetoacetyl-CoA. 2 Acetyl-CoA <=> CoA + Acetoacetyl-CoA (R00238, EC 2.3.1.16, 2.3.1.9). Catalysed by acetyl-CoA C-acetyltransferase: B5D82_11130, B5D82_11180, B5D82_11335, B5D82_15860; acetyl-CoA acyltransferase: fadI, B5D82_10730.
* trans-Anhydromevalonate 5-phosphate <=> Isopentenyl phosphate. trans-Anhydromevalonate 5-phosphate <=> Isopentenyl phosphate + CO2 (R12895, EC 4.1.1.126). Catalysed by flavin prenyltransferase: B5D82_07030.
* Demethylmenaquinol <=> Menaquinol. Demethylmenaquinol + S-Adenosyl-L-methionine <=> Menaquinol + S-Adenosyl-L-homocysteine (R09736, EC 2.1.1.163). Catalysed by demethylmenaquinone methyltransferase / 2-methoxy-6-polyprenyl-1,4-benzoquinol methylase: B5D82_08810.
* D-Fructose 6-phosphate <=> D-Mannose 6-phosphate. D-Mannose 6-phosphate <=> D-Fructose 6-phosphate (R00772, EC 5.3.1.8). Catalysed by mannose-6-phosphate isomerase: B5D82_13265.
* D-Mannose 6-phosphate <=> D-Mannose 1-phosphate (R01818, EC 5.4.2.8). Catalysed by phosphomannomutase: B5D82_01850.
* D-Mannose 1-phosphate <=> GDP-mannose. GTP + D-Mannose 1-phosphate <=> Diphosphate + GDP-mannose (R00885, EC 2.7.7.13). Catalysed by mannose-1-phosphate guanylyltransferase: B5D82_01845.
* Anthraniloyl-CoA <=> 2-Methylquinolin-4-ol. Anthraniloyl-CoA + 2 Malonyl-CoA <=> 2-Methylquinolin-4-ol + 3 CO2 + 3 CoA (R12049, EC 2.3.1.-). Catalysed by acyl carrier protein: B5D82_18535.
* Indoleglycerol phosphate <=> Indole. Indoleglycerol phosphate <=> Indole + D-Glyceraldehyde 3-phosphate (R02340, EC 4.2.1.20). Catalysed by tryptophan synthase alpha chain: B5D82_15680; tryptophan synthase beta chain: trpB.
* L-Methionine <=> S-Adenosyl-L-methionine. Orthophosphate + Diphosphate + S-Adenosyl-L-methionine <=> ATP + L-Methionine + H2O (R00177, EC 2.5.1.6). Catalysed by S-adenosylmethionine synthetase: B5D82_03970.
* L-Tryptophan <=> 7-Chloro-L-tryptophan. L-Tryptophan + FADH2 + Cl- + Oxygen + H+ <=> 7-Chloro-L-tryptophan + FAD + 2 H2O (R09570, EC 1.14.19.9). Catalysed by tryptophan 7-halogenase: B5D82_14365, B5D82_15910, B5D82_17130, B5D82_17135.
* L-Arogenate <=> L-Phenylalanine. L-Arogenate <=> L-Phenylalanine + H2O + CO2 (R00691, EC 4.2.1.51). Catalysed by chorismate mutase / prephenate dehydratase: B5D82_01140.
* L-Glutamate + L-Cysteine => gamma-L-Glutamyl-L-cysteine. ATP + L-Glutamate + L-Cysteine <=> ADP + Orthophosphate + gamma-L-Glutamyl-L-cysteine (R00894, EC 6.3.2.2). Catalysed by glutamate---cysteine ligase: B5D82_01035, B5D82_18950.
* trans,trans-Farnesyl diphosphate <=> di-trans,poly-cis-Undecaprenyl diphosphate. trans,trans-Farnesyl diphosphate + 8 Isopentenyl diphosphate <=> di-trans,poly-cis-Undecaprenyl diphosphate + 8 Diphosphate (R06447, EC 2.5.1.31). Catalysed by undecaprenyl diphosphate synthase: B5D82_16315.
* trans,trans-Farnesyl diphosphate <=> all-trans-Octaprenyl diphosphate. trans,trans-Farnesyl diphosphate + 5 Isopentenyl diphosphate <=> all-trans-Octaprenyl diphosphate + 5 Diphosphate (R09248, EC 2.5.1.90). Catalysed by octaprenyl-diphosphate synthase: B5D82_11685.
* Acyl-carrier protein + Malonyl-CoA <=> Malonyl-[acyl-carrier protein]. Malonyl-CoA + Acyl-carrier protein <=> CoA + Malonyl-[acyl-carrier protein] (R01626, EC 2.3.1.39). Catalysed by [acyl-carrier-protein] S-malonyltransferase: B5D82_11670, fabD (B5D82_18545).
* Acetyl-CoA <=> Malonyl-CoA. ATP + Acetyl-CoA + HCO3- <=> ADP + Orthophosphate + Malonyl-CoA (R00742, EC 6.4.1.2). Catalysed by acetyl-CoA carboxylase, biotin carboxylase subunit: accC (B5D82_10805); acetyl-CoA carboxylase carboxyl transferase subunit alpha: accA (B5D82_16375); acetyl-CoA carboxylase carboxyl transferase subunit beta: B5D82_13055; acetyl-CoA carboxylase biotin carboxyl carrier protein: accB (B5D82_10810).
* Acetaldehyde <=> Acetate. Acetaldehyde + NAD+ + H2O <=> Acetate + NADH + H+ (R00710, EC 1.2.1.3). Catalysed by aldehyde dehydrogenase (NAD+): B5D82_00650, B5D82_16425.
* Acetate <=> Acetyl-CoA. ATP + Acetate + CoA <=> AMP + Diphosphate + Acetyl-CoA (R00235, EC 6.2.1.1). Catalysed by acetyl-CoA synthetase: acs (B5D82_01095).
* Propanoyl-CoA + Acetyl-CoA <=> 2-Methylacetoacetyl-CoA. Propanoyl-CoA + Acetyl-CoA <=> CoA + 2-Methylacetoacetyl-CoA (R00927, EC 2.3.1.16). Catalysed by acetyl-CoA acyltransferase: fadI, B5D82_10730.
* cis-beta-D-Glucosyl-2-hydroxycinnamate <=> cis-2-Hydroxycinnamate. cis-beta-D-Glucosyl-2-hydroxycinnamate + H2O <=> cis-2-Hydroxycinnamate + D-Glucose (R04998, EC 3.2.1.21). Catalysed by beta-glucosidase: B5D82_04375.
* Acetaldehyde <=> Acetate. Acetaldehyde + NADP+ + H2O <=> Acetate + NADPH + H+ (R00711, EC 1.2.1.-). Catalysed by aldehyde dehydrogenase: B5D82_05285.
* Malonyl-CoA <=> Dodecanoyl-[acyl-carrier protein]. Malonyl-CoA + Acetyl-CoA <=> Dodecanoyl-[acyl-carrier protein] (R11671). Catalysed by 3-oxoacyl-[acyl-carrier protein] reductase: B5D82_03530, fabG (B5D82_06125), B5D82_11115, B5D82_11200, B5D82_11340, fabG (B5D82_18540); [acyl-carrier-protein] S-malonyltransferase: B5D82_11670, fabD.
* L-Aspartate <=> Oxaloacetate. L-Aspartate + 2-Oxoglutarate <=> Oxaloacetate + L-Glutamate (R00355, EC 2.6.1.1). Catalysed by aspartate aminotransferase: B5D82_08870.
* Oxaloacetate <=> Phosphoenolpyruvate. ATP + Oxaloacetate <=> ADP + Phosphoenolpyruvate + CO2 (R00341, EC 4.1.1.49). Catalysed by phosphoenolpyruvate carboxykinase (ATP): pckA (B5D82_09050).
* Pyruvate <=> Phosphoenolpyruvate. ATP + Pyruvate + H2O <=> AMP + Phosphoenolpyruvate + Orthophosphate (R00199, EC 2.7.9.2). Catalysed by pyruvate, water dikinase: B5D82_18210.
* Pyruvate <=> Phosphoenolpyruvate. ATP + Pyruvate <=> ADP + Phosphoenolpyruvate (R00200, EC 2.7.1.40). Catalysed by pyruvate kinase: pyk (B5D82_17005).
* Pyruvate <=> Acetyl-CoA. Pyruvate + CoA + NAD+ <=> Acetyl-CoA + CO2 + NADH + H+ (R00209, EC 1.2.1.104). Catalysed by pyruvate dehydrogenase E1 component: aceE (B5D82_00515); dihydrolipoyl dehydrogenase: lpdA; pyruvate dehydrogenase E2 component (dihydrolipoyllysine-residue acetyltransferase): B5D82_00520.
* 4-Coumarate <=> 4-Hydroxystyrene. 4-Coumarate <=> 4-Hydroxystyrene + CO2 (R02952, EC 4.1.1.102). Catalysed by flavin prenyltransferase: B5D82_07030.
* Sinapyl alcohol <=> Syringyl lignin (R03919, EC 1.11.1.21). Catalysed by catalase-peroxidase: katG (B5D82_08385).
* L-Tyrosine <=> 3-(4-Hydroxyphenyl)pyruvate. L-Tyrosine + 2-Oxoglutarate <=> 3-(4-Hydroxyphenyl)pyruvate + L-Glutamate (R00734, EC 2.6.1.1, 2.6.1.9). Catalysed by aspartate aminotransferase: B5D82_08870; histidinol-phosphate aminotransferase: B5D82_10990, B5D82_16055.
* Coniferyl alcohol <=> Guaiacyl lignin (R02596, EC 1.11.1.21). Catalysed by catalase-peroxidase: katG.
* 4-Coumaryl alcohol <=> p-Hydroxyphenyl lignin (R04007, EC 1.11.1.21). Catalysed by catalase-peroxidase: katG.
* Dimethylallyl diphosphate <=> tRNA containing 6-isopentenyladenosine. Dimethylallyl diphosphate + tRNA adenine <=> Diphosphate + tRNA containing 6-isopentenyladenosine (R01122, EC 2.5.1.75). Catalysed by tRNA dimethylallyltransferase: B5D82_09820, B5D82_11520.
* Dimethylallyl diphosphate <=> 1-Hydroxy-2-methyl-2-butenyl 4-diphosphate. Dimethylallyl diphosphate + 2 Oxidized ferredoxin + H2O <=> 1-Hydroxy-2-methyl-2-butenyl 4-diphosphate + 2 Reduced ferredoxin + 2 H+ (R08210, EC 1.17.7.4). Catalysed by 4-hydroxy-3-methylbut-2-en-1-yl diphosphate reductase: B5D82_14730.
* Diacetyl <=> (S)-Acetoin. Diacetyl + NADH + H+ <=> (S)-Acetoin + NAD+ (R09078, EC 1.1.1.304). Catalysed by meso-butanediol dehydrogenase / (S,S)-butanediol dehydrogenase / diacetyl reductase: B5D82_11015.
* L-Valine <=> 3-Methyl-2-oxobutanoic acid. L-Valine + Pyruvate <=> 3-Methyl-2-oxobutanoic acid + L-Alanine (R01215, EC 2.6.1.66). Catalysed by valine--pyruvate aminotransferase: B5D82_11095; alanine-synthesizing transaminase: B5D82_18745.
* L-Valine <=> 3-Methyl-2-oxobutanoic acid. L-Valine + H2O + NAD+ <=> 3-Methyl-2-oxobutanoic acid + Ammonia + NADH + H+ (R01434, EC 1.4.1.9). Catalysed by leucine dehydrogenase: B5D82_18200.
* L-Isoleucine <=> (S)-3-Methyl-2-oxopentanoic acid. L-Isoleucine + NAD+ + H2O <=> (S)-3-Methyl-2-oxopentanoic acid + Ammonia + NADH + H+ (R02196, EC 1.4.1.9). Catalysed by leucine dehydrogenase: B5D82_18200.
* 2-Oxoglutarate <=> Succinyl-CoA. 2-Oxoglutarate + CoA + NAD+ <=> Succinyl-CoA + CO2 + NADH + H+ (R08549, EC 1.2.1.105). Catalysed by 2-oxoglutarate dehydrogenase E1 component: B5D82_16630; dihydrolipoyl dehydrogenase: lpdA; 2-oxoglutarate dehydrogenase E2 component (dihydrolipoamide succinyltransferase): B5D82_16635.
* L-Glutamate <=> 2-Oxoglutarate. 2 L-Glutamate + NADP+ <=> L-Glutamine + 2-Oxoglutarate + NADPH + H+ (R00114, EC 1.4.1.13). Catalysed by glutamate synthase (NADPH) large chain: B5D82_06695, B5D82_07250; glutamate synthase (NADPH) small chain: B5D82_06700, gltD (B5D82_07255).
* L-Glutamate <=> L-Glutamyl 5-phosphate. ATP + L-Glutamate <=> ADP + L-Glutamyl 5-phosphate (R00239, EC 2.7.2.11). Catalysed by glutamate 5-kinase: proB (B5D82_08690), proB (B5D82_13845).
* L-Glutamate <=> N-Acetyl-L-glutamate. Acetyl-CoA + L-Glutamate <=> CoA + N-Acetyl-L-glutamate (R00259, EC 2.3.1.1). Catalysed by argininosuccinate lyase / amino-acid N-acetyltransferase: argH; amino-acid N-acetyltransferase: B5D82_09145.
* N-Acetyl-L-glutamate <=> N-Acetyl-L-glutamate 5-phosphate. ATP + N-Acetyl-L-glutamate <=> ADP + N-Acetyl-L-glutamate 5-phosphate (R02649, EC 2.7.2.8). Catalysed by acetylglutamate kinase: argB (B5D82_09125).
* Uroporphyrinogen I <=> Coproporphyrinogen I. Uroporphyrinogen I <=> Coproporphyrinogen I + 4 CO2 (R04972, EC 4.1.1.37). Catalysed by uroporphyrinogen decarboxylase: B5D82_10620.
* Heme <=> Heme O. Heme + H2O + trans,trans-Farnesyl diphosphate <=> Heme O + Diphosphate (R07411, EC 2.5.1.141). Catalysed by heme o synthase: B5D82_07570.
* Heme O <=> Heme A. Heme O + H2O + 2 Acceptor <=> Heme A + 2 Reduced acceptor (R07412, EC 1.17.99.9). Catalysed by heme a synthase: B5D82_07575.
* 3-Phospho-D-glycerate <=> 3-Phospho-D-glyceroyl phosphate. ATP + 3-Phospho-D-glycerate <=> ADP + 3-Phospho-D-glyceroyl phosphate (R01512, EC 2.7.2.3). Catalysed by phosphoglycerate kinase: pgk (B5D82_01430).
* 3-Phospho-D-glycerate <=> 3-Phosphonooxypyruvate. 3-Phospho-D-glycerate + NAD+ <=> 3-Phosphonooxypyruvate + NADH + H+ (R01513, EC 1.1.1.95). Catalysed by D-3-phosphoglycerate dehydrogenase / 2-oxoglutarate reductase: B5D82_01785.
* L-Serine <=> Pyruvate. L-Serine <=> Pyruvate + Ammonia (R00220, EC 4.3.1.17, 4.3.1.19). Catalysed by L-serine dehydratase: B5D82_04835, B5D82_13800; threonine dehydratase: ilvA (B5D82_08770).
* L-Serine <=> O-Phospho-L-serine. O-Phospho-L-serine + H2O <=> L-Serine + Orthophosphate (R00582, EC 3.1.3.3). Catalysed by phosphoserine phosphatase: serB (B5D82_14225).
* O-Phospho-L-serine <=> 3-Phosphonooxypyruvate. O-Phospho-L-serine + 2-Oxoglutarate <=> 3-Phosphonooxypyruvate + L-Glutamate (R04173, EC 2.6.1.52). Catalysed by phosphoserine aminotransferase: B5D82_16850.
* L-Cystathionine <=> L-Homocysteine. L-Cystathionine + H2O <=> L-Homocysteine + Ammonia + Pyruvate (R01286, EC 4.4.1.13). Catalysed by cysteine-S-conjugate beta-lyase: B5D82_18285.
* L-Homocysteine <=> L-Methionine. 5-Methyltetrahydrofolate + L-Homocysteine <=> Tetrahydrofolate + L-Methionine (R00946, EC 2.1.1.13). Catalysed by 5-methyltetrahydrofolate--homocysteine methyltransferase: B5D82_14180.
* 2-(2'-Methylthio)ethylmalic acid <=> 3-(2'-Methylthio)ethylmalic acid (R08620, EC 4.2.1.170). Catalysed by 3-isopropylmalate/(R)-2-methylmalate dehydratase large subunit: leuC.
* 2-Oxo-5-methylthiopentanoic acid <=> Homomethionine. 2-Oxo-5-methylthiopentanoic acid + L-Amino acid <=> Homomethionine + 2-Oxo acid (R08622, EC 2.6.1.-). Catalysed by branched-chain amino acid aminotransferase: B5D82_08760.
* L-Homocysteine <=> L-Methionine. 5-Methyltetrahydropteroyltri-L-glutamate + L-Homocysteine <=> Tetrahydropteroyltri-L-glutamate + L-Methionine (R04405, EC 2.1.1.14). Catalysed by 5-methyltetrahydropteroyltriglutamate--homocysteine methyltransferase: B5D82_13410.
* D-Glycerate <=> 2-Phospho-D-glycerate. D-Glycerate + ATP <=> 2-Phospho-D-glycerate + ADP (R08572, EC 2.7.1.165). Catalysed by glycerate 2-kinase: B5D82_15760.
* 2-Phospho-D-glycerate <=> Phosphoenolpyruvate. 2-Phospho-D-glycerate <=> Phosphoenolpyruvate + H2O (R00658, EC 4.2.1.11). Catalysed by enolase 1/2/3: B5D82_02985.
* 2-Phospho-D-glycerate <=> 3-Phospho-D-glycerate (R01518, EC 5.4.2.11, 5.4.2.12). Catalysed by 2,3-bisphosphoglycerate-dependent phosphoglycerate mutase: B5D82_10630; 2,3-bisphosphoglycerate-independent phosphoglycerate mutase: B5D82_09690.
* Ammonia <=> L-Glutamine. L-Glutamine + H2O <=> L-Glutamate + Ammonia (R00256, EC 3.5.1.2, 6.3.5.5). Catalysed by glutaminase: B5D82_12060; carbamoyl-phosphate synthase large subunit: carB; carbamoyl-phosphate synthase small subunit: B5D82_05635.
* L-Proline <=> (S)-1-Pyrroline-5-carboxylate. L-Proline + NAD+ <=> (S)-1-Pyrroline-5-carboxylate + NADH + H+ (R01248, EC 1.5.1.2). Catalysed by pyrroline-5-carboxylate reductase: B5D82_03920, B5D82_13840.
* L-Proline <=> (S)-1-Pyrroline-5-carboxylate. L-Proline + NADP+ <=> (S)-1-Pyrroline-5-carboxylate + NADPH + H+ (R01251, EC 1.5.1.2). Catalysed by pyrroline-5-carboxylate reductase: B5D82_03920, B5D82_13840.
* L-Proline <=> (S)-1-Pyrroline-5-carboxylate. L-Proline + Quinone <=> (S)-1-Pyrroline-5-carboxylate + Hydroquinone (R01253, EC 1.5.5.2). Catalysed by RHH-type transcriptional regulator, proline utilization regulon repressor / proline dehydrogenase / delta 1-pyrroline-5-carboxylate dehydrogenase: putA (B5D82_11600).
* ATP + Glycerol <=> ADP + sn-Glycerol 3-phosphate (R00847, EC 2.7.1.30). Catalysed by glycerol kinase: glpK (B5D82_05495).
* Links D-Glyceraldehyde and D-Glycerate. D-Glyceraldehyde + NAD+ + H2O <=> D-Glycerate + NADH + H+ (R01752, EC 1.2.1.3). Catalysed by aldehyde dehydrogenase (NAD+): B5D82_00650, B5D82_16425.
* Links Triacylglycerol and 1,2-Diacyl-sn-glycerol. Triacylglycerol + H2O <=> 1,2-Diacyl-sn-glycerol + Fatty acid (R02250, EC 3.1.1.3). Catalysed by triacylglycerol lipase: B5D82_05705.
* CDP-diacylglycerol <=> Phosphatidylserine. CDP-diacylglycerol + L-Serine <=> CMP + Phosphatidylserine (R01800, EC 2.7.8.8). Catalysed by CDP-diacylglycerol---serine O-phosphatidyltransferase: B5D82_06925; CDP-diacylglycerol---serine O-phosphatidyltransferase: pssA (B5D82_14810).
* Phosphatidylserine <=> Phosphatidylethanolamine. Phosphatidylserine <=> Phosphatidylethanolamine + CO2 (R02055, EC 4.1.1.65). Catalysed by phosphatidylserine decarboxylase: psd (B5D82_09760).
* Phosphatidate <=> CDP-diacylglycerol. CTP + Phosphatidate <=> Diphosphate + CDP-diacylglycerol (R01799, EC 2.7.7.41). Catalysed by phosphatidate cytidylyltransferase: B5D82_16320.
* Phosphatidate <=> 1-Acyl-sn-glycerol 3-phosphate. Phosphatidate + CoA <=> 1-Acyl-sn-glycerol 3-phosphate + Acyl-CoA (R02241, EC 2.3.1.51). Catalysed by 1-acyl-sn-glycerol-3-phosphate acyltransferase: B5D82_00625.
* 1,2-Diacyl-sn-glycerol <=> Phosphatidate. ATP + 1,2-Diacyl-sn-glycerol <=> ADP + Phosphatidate (R02240, EC 2.7.1.107). Catalysed by diacylglycerol kinase (ATP): B5D82_16710.
* ADP <=> ATP. ATP + NDP <=> ADP + Nucleoside triphosphate (R00331, EC 2.7.4.6). Catalysed by nucleoside-diphosphate kinase: B5D82_11845.
* L-Glutamate 5-semialdehyde <=> L-Glutamyl 5-phosphate. L-Glutamate 5-semialdehyde + Orthophosphate + NADP+ <=> L-Glutamyl 5-phosphate + NADPH + H+ (R03313, EC 1.2.1.41). Catalysed by glutamate-5-semialdehyde dehydrogenase: B5D82_13835.
* N-Acetyl-L-glutamate 5-semialdehyde <=> N-Acetyl-L-glutamate 5-phosphate. N-Acetyl-L-glutamate 5-semialdehyde + Orthophosphate + NADP+ <=> N-Acetyl-L-glutamate 5-phosphate + NADPH + H+ (R03443, EC 1.2.1.38). Catalysed by N-acetyl-gamma-glutamyl-phosphate reductase: B5D82_09120.
* L-Ornithine <=> Putrescine. L-Ornithine <=> Putrescine + CO2 (R00670, EC 4.1.1.17). Catalysed by ornithine decarboxylase: B5D82_04095.
